Streptomycin biosynthesis in Methanothermus fervidus (strain ATCC 43054 / DSM 2088 / JCM 10308 / V24 S)
Subsystem of Path2Models BMID000000140311, a genome-scale metabolic model of Methanothermus fervidus (strain ATCC 43054 / DSM 2088 / JCM 10308 / V24 S). It holds 7 reactions and 13 genes.
The model assigns no subsystems; reactions are grouped by the KEGG pathway of their KEGG reaction, so a group may be only a fragment of its pathway. Arrows are two-way because the pipeline did not curate directions.

- beta-D-glucose 6-phosphate(2-) ⇌ 1D-myo-inositol 3-phosphate(2-) in the intracellular. 1D-myo-inositol-3-phosphate lyase (isomerizing) (EC 5.5.1.4), encoded by MFER_RS03230 or MetaCyc_GC24_661_MONOMER. KEGG R07324.
- H2O + 1D-myo-inositol 3-phosphate(2-) ⇌ myo-inositol + phosphate in the intracellular. 1D-myo-Inositol 3-phosphate phosphohydrolase (EC 3.1.3.25), encoded by MFER_RS06180. KEGG R01187.
- H(+) + dTDP-4-dehydro-6-deoxy-L-mannose(2-) + NADPH ⇌ NADP(+) + dTDP-6-deoxy-beta-L-mannose in the intracellular. dTDP-6-deoxy-L-talose:NADP+ 4-oxidoreductase (EC 1.1.1.133, 1.1.1.134), encoded by rfbD or MetaCyc_GC24_298_MONOMER. KEGG R02776, R02777.
- dTDP-4-dehydro-6-deoxy-L-mannose(2-) ⇌ dTDP-4-dehydro-6-deoxy-alpha-D-glucose in the intracellular. dTDP-4-dehydro-6-deoxy-D-glucose 3,5-epimerase (EC 5.1.3.13), encoded by rfbC or MetaCyc_GC24_294_MONOMER. KEGG R06514.
- H2O + dTDP-4-dehydro-6-deoxy-alpha-D-glucose ⇌ dTDP-alpha-D-glucose in the intracellular. dTDPglucose 4,6-hydro-lyase (EC 4.2.1.46), encoded by rfbB or MFER_RS04120 or MFER_RS05540. KEGG R06513.
- H(+) + diphosphate(3-) + dTDP-alpha-D-glucose ⇌ H(+) + dTTP(3-) + alpha-D-glucose 1-phosphate(2-) in the intracellular. dTTP:alpha-D-glucose-1-phosphate thymidylyltransferase (EC 2.7.7.24, 2.7.7.33), encoded by rfbA or MetaCyc_GC24_299_MONOMER. KEGG R02328.
- beta-D-glucose 6-phosphate(2-) ⇌ alpha-D-glucose 1-phosphate(2-) in the intracellular. alpha-D-Glucose 1-phosphate 1,6-phosphomutase (EC 5.4.2.2, 5.4.2.5), encoded by glmM. KEGG R08639.

Genes: MFER_RS06180, MFER_RS03230, MetaCyc_GC24_661_MONOMER, rfbD, MetaCyc_GC24_298_MONOMER, rfbC, MetaCyc_GC24_294_MONOMER, rfbB, MFER_RS04120, MFER_RS05540, rfbA, MetaCyc_GC24_299_MONOMER, glmM